One subsystem of 1262837.0 (lanl/friendlyNets), a genome-scale metabolic model of Clostridium sp. CAG:762: 3 reactions.
The model file names no subsystems; reactions are grouped by the subsystem or pathway that their identifiers have in BiGG, VMH, KEGG or MetaCyc, so a group may be only a fragment of its pathway.

1. ATP:glycerol 3-phosphotransferase, EC 2.7.1.30
   ATP + Glycerol => ADP + H+ + Glycerol-3-phosphate  (cytosol)

2. Glycerol:NAD+ oxidoreductase, EC 1.1.1.-, 1.1.1.1, 1.1.1.21
   NAD + Glycerol => NADH + H+ + D-Glyceraldehyde  (cytosol)

3. D-Glyceraldehyde:NAD+ oxidoreductase, EC 1.2.1.3
   H2O + NAD + D-Glyceraldehyde => NADH + 2 H+ + Glycerate  (cytosol)

Subsystem: Glycerolipid metabolism